Cardiolipin Biosynthesis CL(12:0/i-15:0/i-24:0/a-25:0) (SMP0194154)

Organism: Homo sapiens
Category: Metabolite Pathway / Metabolic

Description:
Cardiolipin (CL) is an important component of the inner mitochondrial membrane where it constitutes about 20% of the total lipid composition. It is essential for the optimal function of numerous enzymes that are involved in mitochondrial energy metabolism (Wikipedia). Cardiolipin biosynthesis occurs mainly in the mitochondria, but there also exists an alternative synthesis route for CDP-diacylglycerol that takes place in the endoplasmic reticulum. This second route may supplement this pathway. All membrane-localized enzymes are coloured dark green in the image. First, dihydroxyacetone phosphate (or glycerone phosphate) from glycolysis is used by the cytosolic enzyme glycerol-3-phosphate dehydrogenase [NAD(+)] to synthesize sn-glycerol 3-phosphate. Second, the mitochondrial outer membrane enzyme glycerol-3-phosphate acyltransferase esterifies an acyl-group to the sn-1 position of sn-glycerol 3-phosphate to form 1-acyl-sn-glycerol 3-phosphate (lysophosphatidic acid or LPA). Third, the enzyme 1-acyl-sn-glycerol-3-phosphate acyltransferase converts LPA into phosphatidic acid (PA or 1,2-diacyl-sn-glycerol 3-phosphate) by esterifying an acyl-group to the sn-2 position of the glycerol backbone. PA is then transferred to the inner mitochondrial membrane to continue cardiolipin synthesis. Fourth, magnesium-dependent phosphatidate cytidylyltransferase catalyzes the conversion of PA into CDP-diacylglycerol. Fifth, CDP-diacylglycerol--glycerol-3-phosphate 3-phosphatidyltransferase synthesizes phosphatidylglycerophosphate (PGP). Sixth, phosphatidylglycerophosphatase and protein-tyrosine phosphatase dephosphorylates PGP to form phosphatidylglycerol (PG). Last, cardiolipin synthase catalyzes the synthesis of cardiolipin by transferring a phosphatidyl group from a second CDP-diacylglycerol to PG. It requires a divalent metal cation cofactor.

Reactions among these elements:
1. Dihydroxyacetone phosphate + NADH => Glycerol 3-phosphate + NAD; enzyme: Glycerol-3-phosphate dehydrogenase [NAD(+)], cytoplasmic (GPD1)
2. Lauroyl-CoA + Glycerol 3-phosphate => Coenzyme A + LysoPA(12:0/0:0); enzyme: Glycerol-3-phosphate acyltransferase (GPAM), glycerol-3-phosphate acyltransferase

Proteins:
Glycerol-3-phosphate dehydrogenase [NAD(+)], cytoplasmic (GPD1, P21695); 1-Acyl-sn-glycerol-3-phosphate acyltransferase epsilon (AGPAT5, Q9NUQ2); Phosphatidate cytidylyltransferase 2 (CDS2, O95674); CDP-diacylglycerol--glycerol-3-phosphate 3-phosphatidyltransferase, mitochondrial (PGS1, Q32NB8); Phosphatidylglycerophosphatase and protein-tyrosine phosphatase 1 (PTPMT1, Q8WUK0); Cardiolipin synthase (CRLS1, Q9UJA2); Glycerol-3-phosphate acyltransferase

Genes in the diagram:
GPAM

Metabolites:
CDP-DG(i-24:0/a-25:0); Coenzyme A; Cytidine monophosphate; Cytidine triphosphate; Dihydroxyacetone phosphate; Glycerol 3-phosphate; Hydrogen Ion; Isopentadecanoyl-CoA; Lauroyl-CoA; LysoPA(12:0/0:0); NAD; NADH; PG(16:0/16:0); Phosphate; Pyrophosphate; Water

References:
PMID 16678169, PMID 21173190, PMID 22409430, PMID 18238778, PMID 16460752, PMID 24549054, PMID 7772607, PMID 14702039, PMID 17974005